One subsystem of AGORA2 Pseudomonas aeruginosa E2, a genome-scale metabolic model of Pseudomonas aeruginosa E2, version 2.01: 29 reactions and 51 genes.
Reactions are grouped by the subsystem they have in other AGORA2 strains.

1. N-Formyl-L-methionylaminoacyl-tRNA amidohydrolase
   H2O + N-Formyl-L-methionylaminoacyl-tRNA <=> Formate + H+ + L-Methionylaminoacyl-tRNA  (cytoplasm)
   Genes: P998_RS10040

2. 2-Hydroxy-3-keto-5-methylthiopentenyl-1-phosphate isomerase, EC 5.3.2.5
   2-Hydroxy-3-keto-5-methylthiopentenyl-1-phosphate => 2,3-diketo-5-methylthio-1-phosphopentane  (cytoplasm)
   Genes: P998_RS19945

3. Acireductone Synthase (Homo Sapiens)
   2,3-diketo-5-methylthio-1-phosphopentane + H2O => 1,2-Dihydroxy-5-(Methylthio)Pent-1-En-3-One + H+ + phosphate  (cytoplasm)
   Genes: P998_RS19945

4. Acireductone Dixoygenase 1 (Homo Sapiens)
   1,2-Dihydroxy-5-(Methylthio)Pent-1-En-3-One + O2 => 2-keto-4-methylthiobutyrate + Formate + H+  (cytoplasm)
   Genes: P998_RS19950

5. 2-keto-4-methylthiobutyrate transamination, EC 2.6.1.5, 2.6.1.57
   2-keto-4-methylthiobutyrate + L-glutamate => 2-Oxoglutarate + L-methionine  (cytoplasm)
   Genes: P998_RS08990

6. Methionine Adenosyltransferase, EC 2.5.1.6
   ATP + H2O + L-methionine => S-Adenosyl-L-methionine + phosphate + Diphosphate  (cytoplasm)
   Genes: P998_RS29050

7. Methyltransferase, EC 2.1.1.-
   5 Methyltetrahydropteroyltri L glutamate + S-Adenosyl-L-homocysteine + H+ <=> S-Adenosyl-L-methionine + Tetrahydropteroyltri L glutamate  (cytoplasm)
   Genes: WP_003144440.1 or P998_RS18665

8. S-adenosyl-L-methionine:(S)-coclaurine-N-methyltransferase
   S-Adenosyl-L-methionine + (S)-Coclaurine <=> S-Adenosyl-L-homocysteine + H+ + (S)-N-Methylcoclaurine  (cytoplasm)
   Genes: WP_003090032.1 or P998_RS15330

9. Adenosylhomocysteinase, EC 3.3.1.1
   S-Adenosyl-L-homocysteine + H2O <=> Adenosine + L-homocysteine  (cytoplasm)
   Genes: P998_RS29625 or WP_003099900.1 or P998_RS12630 or P998_RS08750 or P998_RS19985

10. O-Acetyl-L-homoserine acetate-lyase, EC 2.5.1.49
   O-Acetyl-L-homoserine + Reduced thioredoxin + thiosulfate(2-) <=> Acetate + H+ + L-homocysteine + Sulfite + Oxidized thioredoxin  (cytoplasm)
   Genes: P998_RS20555 or P998_RS12410 or P998_RS26735 or P998_RS20545

11. cysteine synthase (Thiosulfate), EC 2.5.1.47
   O-Acetyl-L-serine + Reduced thioredoxin + thiosulfate(2-) <=> Acetate + L-cysteine + H+ + Sulfite + Oxidized thioredoxin  (cytoplasm)
   Genes: P998_RS22975 or P998_RS14500 or WP_003145519.1

12. Cysteine Desulfhydrase, EC 4.4.1.1
   L-cysteine + H2O => Hydrogen sulfide + Ammonium + Pyruvate  (cytoplasm)
   Genes: P998_RS29785 or WP_003110017.1

13. O-acetylhomoserine (thiol)-lyase, EC 2.5.1.49
   O-Acetyl-L-homoserine + Hydrogen sulfide => Acetate + H+ + L-homocysteine  (cytoplasm)
   Genes: 1163395.3.1826.peg or 1163395.3.2990.peg or 1163395.3.3447.peg or 1163395.3.5234.peg

14. Cystathionine Beta-Synthase, EC 4.2.1.22
   L-homocysteine + L-serine => L-cystathionine + H2O  (cytoplasm)
   Genes: 1163395.3.2257_5.peg or 1163395.3.389_8.peg or 1163395.3.4045_5.peg or 1163395.3.4169_7.peg

15. Cystathionine G-Lyase, EC 4.4.1.1
   L-cystathionine + H2O => 2-Oxobutanoate + L-cysteine + Ammonium  (cytoplasm)
   Genes: P998_RS29785 or WP_003110017.1

16. Methionine Synthase, EC 2.1.1.13
   5-Methyltetrahydrofolate + L-homocysteine => H+ + L-methionine + 5,6,7,8-Tetrahydrofolate  (cytoplasm)
   Genes: 1163395.3.3152.peg

17. L-methionine-S-oxide reductase, reversible, EC 1.8.4.13, 1.8.4.14
   L-Methionine Sulfoxide + Reduced thioredoxin <=> H2O + L-methionine + Oxidized thioredoxin  (cytoplasm)
   Genes: P998_RS26700

18. 5 methyltetrahydropteroyltriglutamate homocysteine S methyltransferase, EC 2.1.1.14
   5 Methyltetrahydropteroyltri L glutamate + L-homocysteine => L-methionine + Tetrahydropteroyltri L glutamate  (cytoplasm)
   Genes: 1163395.3.2979_18.peg

19. cysteine synthase, EC 2.5.1.47
   O-Acetyl-L-serine + Hydrogen sulfide => Acetate + L-cysteine + H+  (cytoplasm)
   Genes: 1163395.3.2257_5.peg or 1163395.3.389_8.peg or 1163395.3.4045_5.peg or 1163395.3.4169_7.peg

20. O-succinylhomoserine lyase (H2S), irreversible, EC 4.2.99.9
   Hydrogen sulfide + O-Succinyl-L-homoserine => H+ + L-homocysteine + Succinate  (cytoplasm)
   Genes: P998_RS26735 or P998_RS12410 or WP_003110062.1

21. 3-sulfolactate bisulfite-lyase
   3-Sulfolactate <=> H+ + Pyruvate + Sulfite  (cytoplasm)
   Genes: WP_003112706.1 or P998_RS10420 or WP_003101793.1 or P998_RS24785 or P998_RS27160 or WP_003110007.1

22. 3-Mercaptopyruvate:Cyanide Sulfurtransferase, EC 2.8.1.2
   3-mercaptopyruvate + Sulfite => Pyruvate + thiosulfate(2-)  (cytoplasm)
   Genes: P998_RS29285 or WP_003103330.1

23. S-adenosyl-L-methionine:S-adenosyl-L-methionine 3-amino-3-carboxypropyltransferase
   3 S-Adenosyl-L-methionine <=> 3 5-Methylthioadenosine + 4 H+ + Nicotianamine  (cytoplasm)
   Genes: P998_RS14500 or P998_RS22975 or WP_003145519.1

24. homoserine O-succinyltransferase, EC 2.3.1.46
   L-homoserine + Succinyl-CoA => CoA + O-Succinyl-L-homoserine  (cytoplasm)
   Genes: 1163395.3.379.peg

25. 3-Mercaptolactate:NAD+ Oxidoreductase, EC 1.1.1.27
   3-Mercaptolactate + NAD+ <=> H+ + 3-mercaptopyruvate + NADH  (cytoplasm)
   Genes: P998_RS16280 or P998_RS25425

26. 3-Mercaptopyruvate Sulfurtransferase, EC 2.8.1.2
   hydrogen cyanide + 3-mercaptopyruvate => H+ + Pyruvate + thiocyanate  (cytoplasm)
   Genes: WP_003103330.1 or P998_RS29285

27. RE3009C
   Phosphoadenosine phosphosulfate + Reduced thioredoxin => 2 H+ + adenosine 3,5-bismonophosphate(4-) + Sulfite + Oxidized thioredoxin  (cytoplasm)
   Genes: P998_RS19585 and P998_RS19585

28. Serine acetyltransferase (EC 2.3.1.30)
   Acetyl-CoA + L-serine => O-Acetyl-L-serine + CoA  (cytoplasm)
   Genes: 1163395.3.1101_1.peg

29. L-Serine Ammonia-Lyase Ec:4.3.1.17
   L-serine => Ammonium + Pyruvate  (cytoplasm)
   Genes: WP_003111339.1 or ((P998_RS34070 or P998_RS15945) and (P998_RS15945 or P998_RS34070))

Genes: WP_003144440.1, P998_RS18665, P998_RS29625, WP_003099900.1, P998_RS12630, P998_RS08750, P998_RS19985, 1163395.3.1826.peg, 1163395.3.2990.peg, 1163395.3.3447.peg, 1163395.3.5234.peg, P998_RS20555, P998_RS12410, P998_RS26735, P998_RS20545, WP_003090032.1, P998_RS15330, P998_RS14500, P998_RS22975, WP_003145519.1, P998_RS29785, WP_003110017.1, 1163395.3.2257_5.peg, 1163395.3.389_8.peg, 1163395.3.4045_5.peg, 1163395.3.4169_7.peg, P998_RS19950, P998_RS19945, P998_RS10040, P998_RS29285, WP_003103330.1, 1163395.3.379.peg, P998_RS16280, P998_RS25425, P998_RS29050, 1163395.3.3152.peg, P998_RS26700, 1163395.3.2979_18.peg, P998_RS19585, 1163395.3.1101_1.peg, WP_003110062.1, WP_003112706.1, P998_RS10420, WP_003101793.1, P998_RS24785, P998_RS27160, WP_003110007.1, P998_RS08990, WP_003111339.1, P998_RS34070, P998_RS15945

Subsystem: Methionine and cysteine metabolism